46503.0 (lanl/friendlyNets): genome-scale metabolic model of Parabacteroides merdae
File 46503.0.xml in the GitHub repository lanl/friendlyNets.

The model has 1148 reactions, 1092 metabolites and 725 genes. Metabolites by compartment: cytosol 1007, extracellular space 85.
The model file names no subsystems; reactions are grouped by the subsystem or pathway that their identifiers have in BiGG, VMH, KEGG or MetaCyc, so a group may be only a fragment of its pathway.

Subsystems (reactions, genes):
- Reactions with no subsystem: 280, 217
- Transport: 97, 68
- Exchange and demand reactions: 88, 0
- Purine metabolism: 59, 44
- Pyrimidine metabolism: 44, 27
- Fatty acid biosynthesis: 36, 18
- Porphyrin and chlorophyll metabolism: 34, 19
- Glycine, serine and threonine metabolism: 24, 22
- Arginine and proline metabolism: 18, 18
- Phenylalanine, tyrosine and tryptophan biosynthesis: 18, 16
- Lipopolysaccharide biosynthesis: 18, 13
- Alanine, aspartate and glutamate metabolism: 17, 32
- Cysteine and methionine metabolism: 15, 17
- Folate biosynthesis: 14, 15
- Glycolysis / Gluconeogenesis: 14, 17
- Pentose and glucuronate interconversions: 14, 13
- Histidine metabolism: 14, 13
- Nicotinate and nicotinamide metabolism: 14, 11
- Amino sugar and nucleotide sugar metabolism: 14, 18
- Lysine biosynthesis: 14, 9
- Pantothenate and CoA biosynthesis: 13, 9
- Terpenoid backbone biosynthesis: 13, 8
- Pentose phosphate pathway: 13, 16
- Ubiquinone and other terpenoid-quinone biosynthesis: 13, 12
- Valine, leucine and isoleucine biosynthesis: 12, 9
- Fructose and mannose metabolism: 11, 8
- Starch and sucrose metabolism: 10, 14
- One carbon pool by folate: 10, 9
- Citrate cycle (TCA cycle): 9, 14
- Riboflavin metabolism: 9, 5
- Galactose metabolism: 9, 11
- Pyruvate metabolism: 9, 12
- biotin biosynthesis I: 9, 7
- Vitamin B6 metabolism: 8, 6
- Thiamine metabolism: 8, 7
- Fatty Acid Degradation: 8, 1
- Peptidoglycan biosynthesis: 7, 6
- Streptomycin biosynthesis: 7, 13
- Propanoate metabolism: 7, 9
- Glyoxylate and dicarboxylate metabolism: 7, 7
- Valine, leucine and isoleucine degradation: 6, 6
- Biotin metabolism: 6, 4
- Glycerophospholipid metabolism: 5, 4
- superpathway of chorismate metabolism: 4, 3
- Methane metabolism: 4, 7
- Inositol phosphate metabolism: 3, 2
- D-Glutamine and D-glutamate metabolism: 3, 3
- 6-hydroxymethyl-dihydropterin diphosphate biosynthesis II (Methanocaldococcus): 3, 0
- ubiquinol-8 biosynthesis (eukaryotic): 3, 0
- superpathway of branched chain amino acid biosynthesis: 3, 0
- glycine biosynthesis II: 3, 0
- Taurine and hypotaurine metabolism: 2, 2
- Phenylalanine metabolism: 2, 6
- Phosphonate and phosphinate metabolism: 2, 2
- Carbon fixation in photosynthetic organisms: 2, 4
- Lipoic acid metabolism: 2, 1
- Lysine degradation: 2, 1
- Nitrogen metabolism: 2, 1
- D-Alanine metabolism: 2, 2
- Glycerolipid metabolism: 2, 3
- beta-Alanine metabolism: 2, 2
- long-chain fatty acid activation: 2, 5
- Lipid A-core biosynthesis (E. coli K-12): 2, 0
- L-histidine degradation II: 2, 0
- superpathway of (Kdo)2-lipid A biosynthesis: 1, 1
- 2-deoxy-D-glucose 6-phosphate degradation: 1, 1
- spermine and spermidine degradation I: 1, 1
- poly(ribitol phosphate) wall teichoic acid biosynthesis I (B. subtilis): 1, 1
- L-lysine biosynthesis I: 1, 1
- 1,3-propanediol biosynthesis (engineered): 1, 1
- superoxide radicals degradation: 1, 1
- rubber biosynthesis: 1, 1
- Glutathione metabolism: 1, 3
- heterolactic fermentation: 1, 1
- ATP biosynthesis: 1, 7
- Tyrosine metabolism: 1, 1
- Butanoate metabolism: 1, 5
- superpathway of methylglyoxal degradation: 1, 1
- acetoin degradation: 1, 1
- Sulfur metabolism: 1, 5
- enterobacterial common antigen biosynthesis: 1, 3
- aerobic respiration I (cytochrome c): 1, 3
- Benzoate degradation: 1, 2
- Caprolactam degradation: 1, 1
- trehalose biosynthesis I: 1, 1
- Aminobenzoate degradation: 1, 3
- 9-decynoate biosynthesis: 1, 1
- sedoheptulose bisphosphate bypass: 1, 3
- superpathway of purine nucleotides de novo biosynthesis II: 1, 1
- pentose phosphate pathway (oxidative branch) I: 1, 1
- Sphingolipid metabolism: 1, 1
- thiamine diphosphate biosynthesis I (E. coli): 1, 2
- biotin biosynthesis II: 1, 1
- pyruvate fermentation to acetate and lactate I: 1, 1
- S-methyl-5'-thioadenosine degradation III: 1, 1
- methylerythritol phosphate pathway I: 1, 1
- UDP-N-acetyl-beta-L-fucosamine biosynthesis: 1, 1
- superpathway of fucose and rhamnose degradation: 1, 1
- lipoate biosynthesis and incorporation III (Bacillus): 1, 1
- glycogen degradation I: 1, 2
- Tryptophan metabolism: 1, 0
- L-lysine degradation VII: 1, 0
- pyridoxal 5'-phosphate biosynthesis II: 1, 0
- L-histidine degradation V: 1, 0
- mixed acid fermentation: 1, 0

Biomass reaction biomass: 0.00280616 Heme + 0.00280616 Siroheme + 0.0250106 core oligosaccharide lipid A + 0.00280616 2-Demethylmenaquinone 8 + 0.0311453 Stearoylcardiolipin (B. subtilis) + 0.00280616 Calomide + 0.00280616 Tetrahydrofolate + 0.00280616 Ubiquinone-8 + 0.00280616 Fe2+ + 0.0250106 Peptidoglycan polymer (n subunits) + 0.00280616 Menaquinone 8 + 0.00280616 Riboflavin + 0.00280616 NAD + 40.1102 ATP + 0.219088 L-Glutamate + 0.0908319 UTP + 0.00280616 FMN + 0.00280616 Spermidine + 0.00280616 CoA + 0.0311453 phosphatidylethanolamine dioctadecanoyl + 0.0311453 Phosphatidylglycerol dioctadecanoyl + 0.00280616 Sulfate + 0.427934 L-Alanine + DNA replication + 0.00280616 Mn2+ + 0.00280616 Zn2+ + 0.211073 L-Threonine + 0.00280616 10-Formyltetrahydrofolate + 0.00280616 Pyridoxal phosphate + 0.00280616 BIOT + 0.00280616 ACP + 0.246697 L-Arginine + 0.00280616 S-Adenosyl-L-methionine + 0.0157642 TTP + Protein biosynthesis + 0.135407 GTP + 0.375389 L-Leucine + 0.00280616 GSH + 0.00280616 Co2+ + 0.00280616 Cu2+ + 0.200831 L-Aspartate + 0.184355 L-Proline + 0.0841036 CTP + 0.241799 L-Isoleucine + 0.219088 L-Glutamine + 0.00280616 NADP + 0.00280616 5-Methyltetrahydrofolate + 0.00280616 Ca2+ + 0.50987 Glycine + 0.154519 L-Phenylalanine + RNA transcription + 0.00280616 Putrescine + 0.0162769 dCTP + 0.200831 L-Asparagine + 0.127801 L-Methionine + 0.00280616 UDP-N-acetylglucosamine + 0.0157642 dATP + 0.00280616 Cl- + 0.352233 L-Valine + 0.0250106 Bactoprenyl diphosphate + 0.120677 L-Tyrosine + 0.0472019 L-Tryptophan + 0.0162769 dGTP + 0.00280616 fe3 + 0.0761465 L-Cysteine + 0.00280616 TPP + 0.0792636 L-Histidine + 35.5403 H2O + 0.00280616 FAD + 0.179456 L-Serine + 0.00280616 K+ + 0.285438 L-Lysine + 0.00280616 Mg => 0.00280616 apo-ACP + Biomass + 40 ADP + 40 H+ + 0.4846 PPi + 39.9972 Phosphate + 0.00280616 Dimethylbenzimidazole + 0.0250106 Peptidoglycan polymer (n-1 subunits) + 0.00280616 Cobinamide